One subsystem of JB_bin_2_pep (JianfengLiu1/Biohydrogen_GEMs_iMeta), a genome-scale metabolic model of an organism or community that the file does not name: 14 reactions and 15 genes.
The model file names no subsystems; reactions are grouped by the subsystem or pathway that their identifiers have in BiGG, VMH, KEGG or MetaCyc, so a group may be only a fragment of its pathway.

- D-Glucose 6-phosphate + NADP+ <=> 6-phospho-D-glucono-1,5-lactone + H+ + NADPH in the cytosol. Glucose 6-phosphate dehydrogenase (EC 1.1.1.363, 1.1.1.49), no gene assigned. Rhea 15841, 15842; KEGG R00835; MetaNetX MNXR99907.
- 6-phospho-D-glucono-1,5-lactone + H2O => 6-Phospho-D-gluconate + H+ in the cytosol. 6-phosphogluconolactonase (EC 3.1.1.31), encoded by JB_bin_2_GM000764. Rhea 12556, 12557; KEGG R02035; MetaNetX MNXR102539.
- 6-Phospho-D-gluconate => 2-Dehydro-3-deoxy-D-gluconate 6-phosphate + H2O in the cytosol. 6-phosphogluconate dehydratase (EC 4.2.1.12), encoded by JB_bin_2_GM001136. Rhea 17277, 17278; KEGG R02036; MetaNetX MNXR97898.
- 2-Dehydro-3-deoxy-D-gluconate 6-phosphate => Glyceraldehyde 3-phosphate + Pyruvate in the cytosol. 2-dehydro-3-deoxy-phosphogluconate aldolase (EC 4.1.2.14, 4.1.2.55), encoded by JB_bin_2_GM000911. Rhea 17089, 17090; KEGG R05605; MetaNetX MNXR97897.
- Glyceraldehyde 3-phosphate + Sedoheptulose 7-phosphate <=> D-Erythrose 4-phosphate + D-Fructose 6-phosphate in the cytosol. Transaldolase (EC 2.2.1.2), encoded by JB_bin_2_GM000825. Rhea 17053, 17054; KEGG R01827; MetaNetX MNXR104715.
- Sedoheptulose 1,7-bisphosphate <=> Dihydroxyacetone phosphate + D-Erythrose 4-phosphate in the cytosol. Sedoheptulose 1,7-bisphosphate D-glyceraldehyde-3-phosphate-lyase (EC 4.1.2.13), encoded by JB_bin_2_GM000212. Rhea 30167, 30168; KEGG R01829; MetaNetX MNXR99461.
- D-Erythrose 4-phosphate + D-Xylulose 5-phosphate <=> D-Fructose 6-phosphate + Glyceraldehyde 3-phosphate in the cytosol. Transketolase (EC 2.2.1.1), encoded by JB_bin_2_GM000336 or JB_bin_2_GM001011 or JB_bin_2_GM001012 or JB_bin_2_GM001409 or JB_bin_2_GM001410 or (JB_bin_2_GM001011 and JB_bin_2_GM001012). Rhea 27626, 27627; KEGG R01830; MetaNetX MNXR104869.
- Alpha-D-Ribose 5-phosphate + D-Xylulose 5-phosphate <=> Glyceraldehyde 3-phosphate + Sedoheptulose 7-phosphate in the cytosol. Transketolase (EC 2.2.1.1), encoded by JB_bin_2_GM000336 or JB_bin_2_GM001011 or JB_bin_2_GM001012 or JB_bin_2_GM001409 or JB_bin_2_GM001410 or (JB_bin_2_GM001011 and JB_bin_2_GM001012). MetaNetX MNXR104868.
- ATP + Sedoheptulose 7-phosphate => ADP + H+ + Sedoheptulose 1,7-bisphosphate in the cytosol. Phosphofructokinase (s7p) (EC 2.7.1.11), encoded by JB_bin_2_GM000621. Rhea 31443, 31444; KEGG R01843; MetaNetX MNXR102510.
- 3 6-Phospho-D-gluconate + 3 NADP+ => 3 CO2 + 3 NADPH + 3 D-Ribulose 5-phosphate in the cytosol. Phosphogluconate Dehydrogenase, no gene assigned.
- D-Ribulose 5-phosphate <=> D-Xylulose 5-phosphate in the cytosol. Ribulose 5-phosphate 3-epimerase (EC 5.1.3.1), encoded by JB_bin_2_GM001426. Rhea 13677, 13678; KEGG R01529; MetaNetX MNXR104083.
- Alpha-D-Ribose 5-phosphate <=> D-Ribulose 5-phosphate in the cytosol. Ribose-5-phosphate isomerase (EC 5.3.1.6), encoded by JB_bin_2_GM000011 or JB_bin_2_GM000386. MetaNetX MNXR104084.
- 6-Phospho-D-gluconate + NADP+ => CO2 + NADPH + D-Ribulose 5-phosphate in the cytosol. Phosphogluconate dehydrogenase (EC 1.1.1.351, 1.1.1.44), no gene assigned.
- D-Glucose 6-phosphate <=> Beta D glucose 6 phosphate in the cytosol. Glucose 6 phosphate isomerase (EC 5.1.3.15, 5.3.1.9), encoded by JB_bin_2_GM000973. MetaNetX MNXR99909.

Subsystem: Pentose phosphate pathway